Pathway: One carbon pool by folate - Burkholderia sp. CCGE1003
KEGG pathway bgf00670
Organism: Burkholderia sp. CCGE1003 (Prokaryotes > Bacteria > Betaproteobacteria > Burkholderia)
Genes are placed on KEGG's reference pathway by orthology. The organism may not use every step.
Class: Metabolism > Metabolism of cofactors and vitamins

Betaine biosynthesis, choline => betaine (module M00555, complete in this genome)
Step 1: Choline => Betaine aldehyde. Choline + Acceptor <=> Betaine aldehyde + Reduced acceptor (R01025, EC 1.1.99.1). Catalysed by choline dehydrogenase: BC1003_5871.
Step 2: Betaine aldehyde => Betaine. Betaine aldehyde + NAD+ + H2O <=> Betaine + NADH + 2 H+ (R02565, EC 1.2.1.8). Catalysed by betaine-aldehyde dehydrogenase: BC1003_5872. Alternatively: Betaine aldehyde + NADP+ + H2O <=> Betaine + NADPH + 2 H+ (R02566, EC 1.2.1.8). Catalysed by betaine-aldehyde dehydrogenase: BC1003_5872.

C1-unit interconversion, prokaryotes (module M00140, partly present)
Step 1: Tetrahydrofolate <=> 5,10-Methylenetetrahydrofolate. 5,10-Methylenetetrahydrofolate + Glycine + H2O <=> Tetrahydrofolate + L-Serine (R00945, EC 2.1.2.1). Catalysed by glycine hydroxymethyltransferase: BC1003_0487, BC1003_5876.
Step 2: 5,10-Methylenetetrahydrofolate <=> 5,10-Methenyltetrahydrofolate. 5,10-Methylenetetrahydrofolate + NADP+ <=> 5,10-Methenyltetrahydrofolate + NADPH (R01220, EC 1.5.1.5). Catalysed by methylenetetrahydrofolate dehydrogenase (NADP+) / methenyltetrahydrofolate cyclohydrolase: BC1003_1150.
Step 3: 5,10-Methenyltetrahydrofolate <=> 10-Formyltetrahydrofolate. 5,10-Methenyltetrahydrofolate + H2O <=> 10-Formyltetrahydrofolate + H+ (R01655, EC 3.5.4.9). Catalysed by methylenetetrahydrofolate dehydrogenase (NADP+) / methenyltetrahydrofolate cyclohydrolase: BC1003_1150.
Step 4: 10-Formyltetrahydrofolate <=> Tetrahydrofolate. Reaction R00943. No gene is listed for this step.

Methionine degradation (module M00035, partly present)
Step 1: L-Methionine => S-Adenosyl-L-methionine. Orthophosphate + Diphosphate + S-Adenosyl-L-methionine <=> ATP + L-Methionine + H2O (R00177, EC 2.5.1.6). Catalysed by S-adenosylmethionine synthetase: BC1003_0115.
Step 2: S-Adenosyl-L-methionine => S-Adenosyl-L-homocysteine. S-Adenosyl-L-methionine + DNA cytosine <=> S-Adenosyl-L-homocysteine + 5-Methylcytosine in DNA (R04858, EC 2.1.1.37). Catalysed by DNA (cytosine-5)-methyltransferase 1: BC1003_0968.
Step 3: S-Adenosyl-L-homocysteine => L-Homocysteine. S-Adenosyl-L-homocysteine + H2O <=> Adenosine + L-Homocysteine (R00192, EC 3.13.2.1). Catalysed by adenosylhomocysteinase: BC1003_3318.
Step 4: L-Serine + L-Homocysteine => L-Cystathionine. Reaction R01290. No gene is listed for this step.

Further reactions
- 5-Methyltetrahydrofolate <=> Tetrahydrofolate. 5-Methyltetrahydrofolate + L-Homocysteine <=> Tetrahydrofolate + L-Methionine (R00946, EC 2.1.1.13). Catalysed by 5-methyltetrahydrofolate--homocysteine methyltransferase: BC1003_0215, BC1003_0216.
- Tetrahydrofolate <=> 5,10-Methylenetetrahydrofolate. [Protein]-S8-aminomethyldihydrolipoyllysine + Tetrahydrofolate <=> Dihydrolipoylprotein + 5,10-Methylenetetrahydrofolate + Ammonia (R04125, EC 2.1.2.10). Catalysed by glycine cleavage system T protein (aminomethyltransferase): BC1003_3424.
- 5,10-Methylenetetrahydrofolate <=> Dihydrofolate. dUMP + 5,10-Methylenetetrahydrofolate <=> Dihydrofolate + dTMP (R02101, EC 2.1.1.45). Catalysed by thymidylate synthase: BC1003_2560.
- Dihydrofolate <=> Tetrahydrofolate. Tetrahydrofolate + NAD+ <=> Dihydrofolate + NADH + H+ (R00936, EC 1.5.1.3). Catalysed by dihydrofolate reductase: BC1003_2562.
- Dihydrofolate <=> Tetrahydrofolate. Tetrahydrofolate + NADP+ <=> Dihydrofolate + NADPH + H+ (R00939, EC 1.5.1.3). Catalysed by dihydrofolate reductase: BC1003_2562.
- 5,10-Methylenetetrahydrofolate => 5-Methyltetrahydrofolate. 5-Methyltetrahydrofolate + NAD+ <=> 5,10-Methylenetetrahydrofolate + NADH + H+ (R07168, EC 1.5.1.54). Catalysed by methylenetetrahydrofolate reductase (NADH): BC1003_3316.
- 5,10-Methenyltetrahydrofolate => Folinic acid. Folinic acid <=> 5,10-Methenyltetrahydrofolate + H2O (R02300, EC 2.1.2.10). Catalysed by glycine cleavage system T protein (aminomethyltransferase): BC1003_3424.
- Folinic acid => 5,10-Methenyltetrahydrofolate. ATP + Folinic acid + H+ <=> ADP + Orthophosphate + 5,10-Methenyltetrahydrofolate (R02301, EC 6.3.3.2). Catalysed by 5-formyltetrahydrofolate cyclo-ligase: BC1003_3302.
- 5,10-Methenyltetrahydrofolate => Tetrahydrofolate. 5'-Phosphoribosylglycinamide + 5,10-Methenyltetrahydrofolate + H2O <=> 5'-Phosphoribosyl-N-formylglycinamide + Tetrahydrofolate (R04326, EC 2.1.2.2). Catalysed by phosphoribosylglycinamide formyltransferase 1: BC1003_2741.
- 10-Formyltetrahydrofolate => Tetrahydrofolate. 10-Formyltetrahydrofolate + H2O <=> Formate + Tetrahydrofolate (R00944, EC 3.5.1.10). Catalysed by formyltetrahydrofolate deformylase: BC1003_0332, BC1003_5886.
- 10-Formyltetrahydrofolate <=> Tetrahydrofolate. 10-Formyltetrahydrofolate + 5'-Phosphoribosylglycinamide <=> Tetrahydrofolate + 5'-Phosphoribosyl-N-formylglycinamide (R04325, EC 2.1.2.2). Catalysed by phosphoribosylglycinamide formyltransferase 1: BC1003_2741.
- 10-Formyltetrahydrofolate <=> Tetrahydrofolate. 10-Formyltetrahydrofolate + 1-(5'-Phosphoribosyl)-5-amino-4-imidazolecarboxamide <=> Tetrahydrofolate + 1-(5'-Phosphoribosyl)-5-formamido-4-imidazolecarboxamide (R04560, EC 2.1.2.3). Catalysed by phosphoribosylaminoimidazolecarboxamide formyltransferase / IMP cyclohydrolase: BC1003_2924.
- Folate => Tetrahydrofolate. Tetrahydrofolate + 2 NAD+ <=> Folate + 2 NADH + 2 H+ (R00937, EC 1.5.1.3). Catalysed by dihydrofolate reductase: BC1003_2562.
- Folate => Tetrahydrofolate. Tetrahydrofolate + 2 NADP+ <=> Folate + 2 NADPH + 2 H+ (R00940, EC 1.5.1.3). Catalysed by dihydrofolate reductase: BC1003_2562.
- Folate <=> Dihydrofolate. Dihydrofolate + NAD+ <=> Folate + NADH + H+ (R02235, EC 1.5.1.3). Catalysed by dihydrofolate reductase: BC1003_2562.
- Folate <=> Dihydrofolate. Dihydrofolate + NADP+ <=> Folate + NADPH + H+ (R02236, EC 1.5.1.3). Catalysed by dihydrofolate reductase: BC1003_2562.

Other genes on the map
- BC1003_1155: dihydrolipoamide dehydrogenase [K00382; EC 1.8.1.4]
- BC1003_1987: dihydrolipoamide dehydrogenase [K00382; EC 1.8.1.4]
- BC1003_3425: glycine cleavage system H protein [K02437]
- BC1003_3426: glycine dehydrogenase [K00281; EC 1.4.4.2]
- BC1003_5962: Dihydrolipoyl dehydrogenase [K00382; EC 1.8.1.4]

Compounds on the reference map, across all species
ATP; S-Adenosyl-L-methionine; S-Adenosyl-L-homocysteine; Glycine; L-Serine; L-Methionine; L-Cysteine; Tetrahydrofolate; Choline; 5,10-Methylenetetrahydrofolate; L-Homocysteine; Adenosine; Sarcosine; 10-Formyltetrahydrofolate; dTMP; dUMP; Dihydrofolate; 5-Methyltetrahydrofolate; 5,10-Methenyltetrahydrofolate; Folate; Betaine aldehyde; 5-Formiminotetrahydrofolate; Betaine; N,N-Dimethylglycine; L-Cystathionine; Folinic acid

Modules complete in this genome
- Tetrahydrofolate biosynthesis, GTP => THF (M00126)
- Betaine biosynthesis, choline => betaine (M00555)
- Glycine cleavage system (M00621)

Related pathways
- Glycine, serine and threonine metabolism; Cysteine and methionine metabolism; Folate biosynthesis
